Reactions with no subsystem in Peptoniphilus coxii DNF00729
Subsystem of EMBL GEMs Peptoniphilus coxii DNF00729, a genome-scale metabolic model of Peptoniphilus coxii DNF00729. It holds 15 reactions and 11 genes.

1. 3 hydroxyacyl CoA dehydratase  3 hydroxydodecanoyl CoA
   (S)-3-Hydroxydodecanoyl-CoA <=> H2O + Trans Dodec 2 enoyl CoA  (cytosol)

2. Glutaredoxin reductase, EC 1.8.4.2
   Glutaredoxin (oxidized) + 2 Reduced glutathione => Glutaredoxin (reduced) + Oxidized glutathione  (cytosol)
   Genes: WP_068368695.1

3. SCYSSL
   2 Reduced glutathione + S-Sulfo-L-cysteine <=> L-Cysteine + Oxidized glutathione + H+ + Sulfite  (cytosol)

4. Cysteine lyase (nadph)
   L-Cysteine + H+ + Nicotinamide adenine dinucleotide phosphate - reduced => L-Alanine + Hydrogen sulfide + Nicotinamide adenine dinucleotide phosphate  (cytosol)
   Genes: WP_068366071.1

5. Biomass reaction
   0.000215957 10-Formyltetrahydrofolate + 0.497466 L-Alanine + 0.000215957 S-Adenosyl-L-methionine + 0.286451 L-Arginine + 0.233442 L-Asparagine + 0.233442 L-Aspartate + 52.4155 ATP + 0.00504062 Calcium + 0.00504062 Chloride + 0.000557809 Coenzyme A + 9.68419e-05 Co2+ + 0.129292 CTP + 0.000686609 Cu2+ + 0.0886878 L-Cysteine + 0.0253397 DATP + 0.0261638 DCTP + 0.0261638 DGTP + 0.0253397 DTTP + 0.000215957 Flavin adenine dinucleotide oxidized + 0.00650293 Fe2+ + 0.00756142 Fe3+ + 0.254849 L-Glutamine + 0.254849 L-Glutamate + 0.59329 Glycine + 0.208303 GTP + 47.0666 H2O + 0.0917461 L-Histidine + 0.281354 L-Isoleucine + 0.189029 Potassium + 0.436303 L-Leucine + 0.332324 L-Lysine + 0.148832 L-Methionine + 0.00840103 Magnesium + 0.000215957 5,10-Methylenetetrahydrofolate + 0.000669178 Mn2+ + 9.68419e-05 Menaquinol 8 + 0.00177318 Nicotinamide adenine dinucleotide + 0.000432883 Nicotinamide adenine dinucleotide phosphate + 0.179414 L-Phenylalanine + 0.214074 L-Proline + 0.000215957 Pyridoxal 5'-phosphate + 0.000215957 Riboflavin + 0.208977 L-Serine + 0.004201 Sulfate + 0.000215957 5,6,7,8-Tetrahydrofolate + 0.000215957 Thiamine diphosphate + 0.245675 L-Threonine + 0.0550478 L-Tryptophan + 0.133541 L-Tyrosine + 0.0968419 Undecaprenyl-diphospho-N-acetylmuramoyl-(N-acetylglucosamine)-L-ala-D-glu-meso-2,6-diaminopimeloyl-D-ala-D-ala + 0.139553 UTP + 0.409798 L-Valine + 0.000330231 Zinc => 52.2462 ADP + 52.2462 H+ + 52.242 Phosphate + 0.749462 Diphosphate  (cytosol)

6. Glutathione peroxidase
   Oxidized glutathione + 2 H2O <=> 2 Reduced glutathione + Hydrogen peroxide  (extracellular space)
   Genes: WP_068367658.1

7. 3 hydroxyacyl CoA dehydrogenase  acetoacetyl CoA
   Acetoacetyl-CoA + H+ + Nicotinamide adenine dinucleotide - reduced <=> Nicotinamide adenine dinucleotide + S 3 Hydroxybutyryl CoA  (cytosol)
   Genes: WP_068366797.1

8. 3 hydroxyacyl CoA dehydratase  3 hydroxybutanoyl CoA
   S 3 Hydroxybutyryl CoA <=> Crotonoyl-CoA + H2O  (cytosol)

9. IMP cyclohydrolase, EC 3.5.4.10
   5-Formamido-1-(5-phospho-D-ribosyl)imidazole-4-carboxamide => H2O + IMP  (cytosol)
   Genes: WP_068367745.1

10. Acetohydroxy acid isomeroreductase, EC 1.1.1.86
   (S)-2-Acetolactate + H+ + Nicotinamide adenine dinucleotide phosphate - reduced => (R)-2,3-Dihydroxy-3-methylbutanoate + Nicotinamide adenine dinucleotide phosphate  (cytosol)
   Genes: WP_068368656.1

11. Phosphoglycerate kinase
   3-Phospho-D-glyceroyl phosphate + ADP <=> 3-Phospho-D-glycerate + ATP  (cytosol)
   Genes: WP_068367154.1

12. Phosphoglycerate mutase, EC 5.4.2.12
   3-Phospho-D-glycerate <=> D-Glycerate 2-phosphate  (cytosol)
   Genes: WP_068367158.1

13. Oxygen Independent coproporphyrinogen-III oxidase
   2 S-Adenosyl-L-methionine + Coproporphyrinogen III + 2 Nicotinamide adenine dinucleotide phosphate - reduced + 2 Ferredoxin (oxidized form 4:2) => 2 CO2 + 2 5'-Deoxyadenosine + 2 H+ + 2 L-Methionine + 2 Nicotinamide adenine dinucleotide phosphate + Protoporphyrinogen IX + 2 Ferredoxin (reduced form 4:2)  (cytosol)
   Genes: WP_068367351.1

14. Ferredoxin : nadp reductase
   H+ + Nicotinamide adenine dinucleotide - reduced + 2 Nicotinamide adenine dinucleotide phosphate + Ferredoxin (reduced form 4:2) => Nicotinamide adenine dinucleotide + 2 Nicotinamide adenine dinucleotide phosphate - reduced + Ferredoxin (oxidized form 4:2)  (cytosol)
   Genes: WP_083508499.1

15. Pyruvate synthase
   Coenzyme A + Pyruvate + Ferredoxin (oxidized form 4:2) <=> Acetyl-CoA + CO2 + H+ + Ferredoxin (reduced form 4:2)  (cytosol)
   Genes: WP_068369771.1